Pyrimidine metabolism in Coprothermobacter proteolyticus DSM 5265
Subsystem of KBase model GCF_000020945.1, a genome-scale metabolic model of Coprothermobacter proteolyticus DSM 5265. It holds 51 reactions and 27 genes.
The model file names no subsystems; reactions are grouped by the subsystem or pathway that their identifiers have in BiGG, VMH, KEGG or MetaCyc, so a group may be only a fragment of its pathway.

1. ATP:CMP phosphotransferase (rxn00364_c0), EC 2.7.4.14, 2.7.4.25
   ATP + CMP + H+ <-> ADP + CDP  (cytosol)
   Genes: COPRO5265_RS07370 and COPRO5265_RS07375

2. ATP:CDP phosphotransferase (rxn00409_c0), EC 2.7.4.6
   ATP + CDP <-> ADP + CTP  (cytosol)
   Genes: COPRO5265_RS02010

3. 2'-Deoxyuridine 5'-triphosphate:oxydized-thioredoxin 2'-oxidoreductase (rxn05235_c0), EC 1.17.4.2
   CTP + trdrd -> H2O + dCTP + trdox  (cytosol)
   Genes: COPRO5265_RS00035

4. ATP:dCDP phosphotransferase (rxn01673_c0), EC 2.7.4.6
   ATP + dCDP <-> ADP + dCTP  (cytosol)
   Genes: COPRO5265_RS02010

5. dCTP:cytidine 5'-phosphotransferase (rxn01705_c0), EC 2.7.1.48
   dCTP + Cytidine <-> CMP + H+ + dCDP  (cytosol)
   Genes: COPRO5265_RS01735

6. ATP:dCMP phosphotransferase (rxn01219_c0), EC 2.7.4.14, 2.7.4.25
   ATP + H+ + dCMP <-> ADP + dCDP  (cytosol)
   Genes: COPRO5265_RS07370 and COPRO5265_RS07375

7. dCTP:uridine 5'-phosphotransferase (rxn01674_c0), EC 2.7.1.48
   Uridine + dCTP <-> H+ + UMP + dCDP  (cytosol)
   Genes: COPRO5265_RS01735

8. dATP:uridine 5'-phosphotransferase (rxn01129_c0), EC 2.7.1.48
   dATP + Uridine <-> H+ + UMP + dADP  (cytosol)
   Genes: COPRO5265_RS01735

9. dTTP:uridine 5'-phosphotransferase (rxn01516_c0), EC 2.7.1.48
   Uridine + TTP <-> H+ + UMP + dTDP  (cytosol)
   Genes: COPRO5265_RS01735

10. UTP:uridine 5'-phosphotransferase (rxn00712_c0), EC 2.7.1.48
   UTP + Uridine <-> UDP + H+ + UMP  (cytosol)
   Genes: COPRO5265_RS01735

11. dGTP:uridine 5'-phosphotransferase (rxn01370_c0), EC 2.7.1.48
   dGTP + Uridine <-> H+ + UMP + dGDP  (cytosol)
   Genes: COPRO5265_RS01735

12. GTP:uridine 5'-phosphotransferase (rxn00713_c0), EC 2.7.1.48
   GTP + Uridine <-> GDP + H+ + UMP  (cytosol)
   Genes: COPRO5265_RS01735 or COPRO5265_RS02360

13. ATP:uridine 5'-phosphotransferase (rxn00709_c0), EC 2.7.1.48
   ATP + Uridine <-> ADP + H+ + UMP  (cytosol)
   Genes: COPRO5265_RS01735 or COPRO5265_RS02360

14. dUTP:uridine 5'-phosphotransferase (rxn01679_c0), EC 2.7.1.48
   Uridine + dUTP <-> H+ + UMP + dUDP  (cytosol)
   Genes: COPRO5265_RS01735

15. ITP:uridine 5'-phosphotransferase (rxn00715_c0), EC 2.7.1.48
   ITP + Uridine <-> H+ + IDP + UMP  (cytosol)
   Genes: COPRO5265_RS01735 or COPRO5265_RS02360

16. ITP:cytidine 5'-phosphotransferase (rxn00707_c0), EC 2.7.1.48
   ITP + Cytidine <-> CMP + H+ + IDP  (cytosol)
   Genes: COPRO5265_RS07370 and COPRO5265_RS07375

17. dUTP:cytidine 5'-phosphotransferase (rxn01706_c0), EC 2.7.1.48
   dUTP + Cytidine <-> CMP + H+ + dUDP  (cytosol)
   Genes: COPRO5265_RS01735

18. ATP:dUDP phosphotransferase (rxn01678_c0), EC 2.7.4.6
   ATP + dUDP <-> ADP + dUTP  (cytosol)
   Genes: COPRO5265_RS02010

19. dUTP nucleotidohydrolase (rxn01519_c0), EC 3.6.1.19, 3.6.1.23
   H2O + dUTP -> PPi + 2 H+ + dUMP  (cytosol)
   Genes: COPRO5265_RS05840

20. ATP:deoxyuridine 5'-phosphotransferase (rxn01518_c0), EC 2.7.1.21
   ATP + Deoxyuridine <-> ADP + H+ + dUMP  (cytosol)
   Genes: COPRO5265_RS03930

21. 2'-Deoxyuridine 5'-monophosphate phosphohydrolase (rxn01521_c0), EC 3.1.3.5
   H2O + dUMP -> Phosphate + Deoxyuridine  (cytosol)
   Genes: COPRO5265_RS02580

22. deoxyuridine:orthophosphate 2-deoxy-D-ribosyltransferase (rxn01799_c0), EC 2.4.2.1, 2.4.2.23, 2.4.2.3
   Phosphate + Deoxyuridine <-> Uracil + deoxyribose-1-phosphate  (cytosol)
   Genes: COPRO5265_RS03715 or COPRO5265_RS03720

23. uracil hydro-lyase (adding D-ribose 5-phosphate;pseudouridine-5'-phosphate-forming) (rxn00776_c0), EC 3.2.-.-, 4.2.1.70
   Uracil + ribose-5-phosphate -> H2O + Pseudouridine 5'-phosphate  (cytosol)
   Genes: (COPRO5265_RS04460 and COPRO5265_RS04635) or COPRO5265_RS03190

24. UMP:diphosphate phospho-alpha-D-ribosyltransferase (rxn00711_c0), EC 2.4.2.9
   Uracil + PRPP -> PPi + H+ + UMP  (cytosol)
   Genes: COPRO5265_RS06210 and COPRO5265_RS03335

25. Uridine:phosphate alpha-D-ribosyltransferase (rxn01366_c0), EC 2.4.2.2, 2.4.2.3
   Phosphate + Uridine <-> Uracil + Ribose 1-phosphate  (cytosol)
   Genes: COPRO5265_RS03720

26. Cytidine:orthophosphate alpha-D-ribosyltransferase (rxn01648_c0), EC 2.4.2.2
   Phosphate + Cytidine <-> Cytosine + Ribose 1-phosphate  (cytosol)
   Genes: COPRO5265_RS03720

27. 5,10-Methylenetetrahydrofolate:dUMP C-methyltransferase (rxn01520_c0), EC 2.1.1.45
   5-10-Methylenetetrahydrofolate + dUMP -> dTMP + Dihydrofolate  (cytosol)

28. ATP:thymidine 5'-phosphotransferase (rxn01143_c0), EC 2.7.1.21
   ATP + Thymidine <-> ADP + H+ + dTMP  (cytosol)
   Genes: COPRO5265_RS03930

29. ATP:dTMP phosphotransferase (rxn01513_c0), EC 2.7.4.12, 2.7.4.13, 2.7.4.9
   ATP + H+ + dTMP <-> ADP + dTDP  (cytosol)
   Genes: COPRO5265_RS02125

30. dTTP:cytidine 5'-phosphotransferase (rxn01515_c0), EC 2.7.1.48
   TTP + Cytidine <-> CMP + H+ + dTDP  (cytosol)
   Genes: COPRO5265_RS01735

31. ATP:dTDP phosphotransferase (rxn01512_c0), EC 2.7.4.6
   ATP + dTDP <-> ADP + TTP  (cytosol)
   Genes: COPRO5265_RS02010

32. dGTP:cytidine 5'-phosphotransferase (rxn01510_c0), EC 2.7.1.48
   dGTP + Cytidine <-> CMP + H+ + dGDP  (cytosol)
   Genes: COPRO5265_RS01735

33. dATP:cytidine 5'-phosphotransferase (rxn01128_c0), EC 2.7.1.48
   dATP + Cytidine <-> CMP + H+ + dADP  (cytosol)
   Genes: COPRO5265_RS01735

34. dCTP aminohydrolase (rxn01672_c0), EC 3.5.4.13
   H2O + H+ + dCTP -> NH3 + dUTP  (cytosol)
   Genes: COPRO5265_RS03540

35. NADPH:oxidized-thioredoxin oxidoreductase (rxn05289_c0), EC 1.6.4.5, 1.8.1.9
   NADPH + H+ + trdox <-> NADP + trdrd  (cytosol)
   Genes: COPRO5265_RS04090 and COPRO5265_RS00985

36. 2'-Deoxyuridine 5'-triphosphate:oxydized-thioredoxin 2'-oxidoreductase (rxn05236_c0), EC 1.17.4.2
   UTP + trdrd -> H2O + dUTP + trdox  (cytosol)
   Genes: COPRO5265_RS00035

37. UTP:ammonia ligase(ADP-forming) (rxn00410_c0), EC 6.3.4.2
   ATP + NH3 + UTP <-> ADP + Phosphate + CTP + 2 H+  (cytosol)
   Genes: COPRO5265_RS03010

38. CTP aminohydrolase (rxn00407_c0), EC 3.5.4.13
   H2O + CTP + H+ -> NH3 + UTP  (cytosol)
   Genes: COPRO5265_RS03540

39. UTP:L-glutamine amido-ligase (ADP-forming) (rxn00412_c0), EC 6.3.4.2
   H2O + ATP + L-Glutamine + UTP -> ADP + Phosphate + L-Glutamate + CTP + 2 H+  (cytosol)
   Genes: COPRO5265_RS03010

40. UTP:cytidine 5'-phosphotransferase (rxn00368_c0), EC 2.7.1.48
   UTP + Cytidine <-> UDP + CMP + H+  (cytosol)
   Genes: COPRO5265_RS01735 or COPRO5265_RS02360

41. ATP:UDP phosphotransferase (rxn00117_c0), EC 2.7.4.6
   ATP + UDP <-> ADP + UTP  (cytosol)
   Genes: COPRO5265_RS02010

42. Orotidine-5'-phosphate:diphosphate phospho-alpha-D-ribosyl-transferase (rxn01362_c0), EC 2.4.2.10
   PRPP + Orotate -> PPi + H+ + Orotidylic acid  (cytosol)
   Genes: COPRO5265_RS06240

43. orotidine-5'-phosphate carboxy-lyase (UMP-forming) (rxn00710_c0), EC 4.1.1.23
   H+ + Orotidylic acid -> CO2 + UMP  (cytosol)
   Genes: COPRO5265_RS06235

44. (S)-Dihydroorotate amidohydrolase (rxn01465_c0), EC 3.5.2.3
   H2O + S-Dihydroorotate <-> H+ + N-Carbamoyl-L-aspartate  (cytosol)
   Genes: COPRO5265_RS06220

45. GTP:cytidine 5'-phosphotransferase (rxn00369_c0), EC 2.7.1.-, 2.7.1.48
   GTP + Cytidine <-> GDP + CMP + H+  (cytosol)
   Genes: COPRO5265_RS01735 or COPRO5265_RS02360

46. 2',3'-Cyclic CMP 3'-nucleotidohydrolase (rxn02762_c0), EC 3.1.4.16
   H2O + 2',3'-Cyclic CMP -> H+ + 3'-CMP  (cytosol)
   Genes: COPRO5265_RS02705

47. 2',3'-Cyclic UMP 3'-nucleotidohydrolase (rxn02522_c0), EC 3.1.4.16
   H2O + 2',3'-Cyclic UMP -> H+ + 3'-UMP  (cytosol)
   Genes: COPRO5265_RS02705

48. Carbamoyl-phosphate:L-aspartate carbamoyltransferase (rxn01018_c0), EC 2.1.3.2
   L-Aspartate + Carbamoylphosphate -> Phosphate + H+ + N-Carbamoyl-L-aspartate  (cytosol)
   Genes: COPRO5265_RS06215

49. ATP:cytidine 5'-phosphotransferase (rxn00365_c0), EC 2.7.1.-, 2.7.1.213, 2.7.1.48
   ATP + Cytidine <-> ADP + CMP + H+  (cytosol)
   Genes: COPRO5265_RS01735 or COPRO5265_RS02360

50. Deoxycytidine aminohydrolase (rxn01800_c0), EC 3.5.4.14, 3.5.4.5
   H2O + H+ + Deoxycytidine -> NH3 + Deoxyuridine  (cytosol)
   Genes: COPRO5265_RS02250

51. Cytidine aminohydrolase (rxn01368_c0), EC 3.5.4.5
   H2O + H+ + Cytidine <-> NH3 + Uridine  (cytosol)
   Genes: COPRO5265_RS02250

Genes: COPRO5265_RS07370, COPRO5265_RS07375, COPRO5265_RS02010, COPRO5265_RS01735, COPRO5265_RS00035, COPRO5265_RS06235, COPRO5265_RS06240, COPRO5265_RS06220, COPRO5265_RS02360, COPRO5265_RS02705, COPRO5265_RS03930, COPRO5265_RS04460, COPRO5265_RS04635, COPRO5265_RS03190, COPRO5265_RS06210, COPRO5265_RS03335, COPRO5265_RS03010, COPRO5265_RS06215, COPRO5265_RS03540, COPRO5265_RS03720, COPRO5265_RS02250, COPRO5265_RS02580, COPRO5265_RS03715, COPRO5265_RS05840, COPRO5265_RS02125, COPRO5265_RS04090, COPRO5265_RS00985